One subsystem of 1252_or_mb1_mdr_rdr_dp_mb2_lib_bz_fix (JorgeAEP/JorgeEspejel_MasterThesis), a genome-scale metabolic model of an organism or community that the file does not name: 13 reactions and 18 genes.
The model file names no subsystems; reactions are grouped by the subsystem or pathway that their identifiers have in BiGG, VMH, KEGG or MetaCyc, so a group may be only a fragment of its pathway.

reaction | equation | compartment | EC | gene rule | PMID
Oxoglutarate dehydrogenase (dihydrolipoamide S-succinyltransferase) | CoA + S Succinyldihydrolipoamide → Dihydrolipoamide + Succinyl-CoA | cytosol | 2.3.1.61 | JKJOLH_03172 | -
Succinyl-CoA synthetase (ADP-forming) | ATP + CoA + Succinate ⇌ ADP + Phosphate + Succinyl-CoA | cytosol | 6.2.1.5 | JKJOLH_03170 or (JKJOLH_03170 and JKJOLH_03569) | -
Fumarate reductase | 2-Demethylmenaquinol 8 + Fumarate → 2-Demethylmenaquinone 8 + Succinate | cytosol | 1.3.99.1 | - | -
Fumarase | Fumarate + H2O ⇌ L-Malate | cytosol | 4.2.1.2 | JKJOLH_00326 or JKJOLH_01456 | -
Malate dehydrogenase | L-Malate + NAD+ ⇌ H+ + NADH + Oxaloacetate | cytosol | 1.1.1.299, 1.1.1.37 | JKJOLH_03168 | -
Citrate synthase | Acetyl-CoA + H2O + Oxaloacetate → Citrate + CoA + H+ | cytosol | 2.3.3.1, 2.3.3.16, 2.3.3.3 | JKJOLH_01300 or JKJOLH_03417 | -
Aconitate hydratase | Citrate ⇌ Isocitrate | cytosol | 4.2.1.3 | JKJOLH_02205 | -
Aconitase (half-reaction B, Isocitrate hydro-lyase) | Cis-Aconitate + H2O ⇌ Isocitrate | cytosol | 4.2.1.3 | JKJOLH_02205 | -
Isocitrate dehydrogenase (NADP) | Isocitrate + NADP+ ⇌ 2-Oxoglutarate + CO2 + NADPH | cytosol | 1.1.1.42 | JKJOLH_02086 or JKJOLH_03381 | -
2-Oxogluterate dehydrogenase | 2-Oxoglutarate + CoA + NAD+ → CO2 + NADH + Succinyl-CoA | cytosol | 1.2.1.52, 1.2.4.2, 1.8.1.4, 2.3.1.61 | JKJOLH_03171 or (JKJOLH_03171 and JKJOLH_03172) | -
MNXR84838 | 2-Oxoglutarate + CoA + 2 Oxidized ferredoxin → CO2 + 2 Reduced ferredoxin + H+ + Succinyl-CoA | cytosol | - | JKJOLH_01890 and JKJOLH_01891 | -
Aconitase (half-reaction A, Citrate hydro-lyase) | Citrate ⇌ Cis-Aconitate + H2O | cytosol | 4.2.1.3 | JKJOLH_02205 | -
Citrate lyase | Citrate → Acetate + Oxaloacetate | cytosol | 4.1.3.6 | JKJOLH_02874 or JKJOLH_03384 or JKJOLH_03391 or JKJOLH_03559 | -

Genes: JKJOLH_02205, JKJOLH_03171, JKJOLH_03172, JKJOLH_02874, JKJOLH_03384, JKJOLH_03391, JKJOLH_03559, JKJOLH_01300, JKJOLH_03417, JKJOLH_00326, JKJOLH_01456, JKJOLH_02086, JKJOLH_03381, JKJOLH_01890, JKJOLH_01891, JKJOLH_03168, JKJOLH_03170, JKJOLH_03569

Subsystem: Citric Acid Cycle